SR_RA (itsamit/BovineGut), a genome-scale metabolic model of an organism or community that the file does not name: subsystems with one or two reactions
The model file names no subsystems; reactions are grouped by the subsystem or pathway that their identifiers have in BiGG, VMH, KEGG or MetaCyc, so a group may be only a fragment of its pathway.

superpathway of purines degradation in plants
1. Guanosine aminohydrolase (rxn01547_c0sr), EC 3.5.4.15
   Guanosine + H2O + H+ ⇌ NH3 + Xanthosine  (c0sr)
   Genes: fig|6666666.1104745.peg.387
2. Guanosine aminohydrolase (rxn01547_c0ra), EC 3.5.4.15
   Guanosine + H2O + H+ ⇌ NH3 + Xanthosine  (c0ra)
   Genes: fig|6666666.1104744.peg.2278

glycerol-3-phosphate to cytochrome bo oxidase electron transfer
1. sn glycerol 3 phosphate ubiquinone 8 oxidoreductase (rxn08556_c0sr), EC 1.1.5.3, 1.1.99.5
   Glycerol-3-phosphate + Ubiquinone-8 → Glycerone-phosphate + Ubiquinol-8  (c0sr)
   Genes: (fig|6666666.1104745.peg.2670) and (fig|6666666.1104745.peg.2671)
2. anaerobic glycerol 3 phosphate dehydrogenase (rxn08558_c0sr), EC 1.1.5.3, 1.1.99.5
   Glycerol-3-phosphate + 2-Demethylmenaquinone 8 → Glycerone-phosphate + 2-Demethylmenaquinol 8  (c0sr)
   Genes: (fig|6666666.1104745.peg.2671) and (fig|6666666.1104745.peg.2670)

superpathway of (Kdo)2-lipid A biosynthesis
1. D arabinose 5 phosphate aldose ketose isomerase (rxn01117_c0sr), EC 5.3.1.13
   D-Arabinose5-phosphate ⇌ D-Ribulose5-phosphate  (c0sr)
   Genes: fig|6666666.1104745.peg.2258
2. D arabinose 5 phosphate aldose ketose isomerase (rxn01117_c0ra), EC 5.3.1.13
   D-Arabinose5-phosphate ⇌ D-Ribulose5-phosphate  (c0ra)
   Genes: fig|6666666.1104744.peg.2352

Ethylbenzene degradation
1. 2-Hydroxy-6-oxo-octa-2,4-dienoate acylhydrolase (rxn03667_c0sr), EC 3.7.1.-
   2-Hydroxy-6-oxo-octa-2,4-dienoate + H2O ⇌ Propionate + Oxopent-4-enoate + H+  (c0sr)
   Genes: fig|6666666.1104745.peg.1707

(aminomethyl)phosphonate degradation
1. diphosphate phosphohydrolase (rxn00001_c0sr), EC 3.6.1.1
   H2O + PPi → 2 Phosphate + H+  (c0sr)
   Genes: fig|6666666.1104745.peg.2458
2. diphosphate phosphohydrolase (rxn00001_c0ra), EC 3.6.1.1
   H2O + PPi → 2 Phosphate + H+  (c0ra)
   Genes: fig|6666666.1104744.peg.221

Selenocompound metabolism
1. ATP selenate adenylyltransferase (rxn03373_c0sr), EC 2.7.7.4
   Selenate + ATP ⇌ Adenylylselenate + PPi + H+  (c0sr)
   Genes: fig|6666666.1104745.peg.174
2. selenophosphate L seryl tRNASec selenium transferase (rxn09244_c0sr), EC 2.9.1.1
   Selenophosphate + L-Seryl-tRNA(Sec) + H+ ⇌ L-Selenocysteinyl-tRNA(Sec) + Phosphate  (c0sr)
   Genes: fig|6666666.1104745.peg.2122

2-deoxy-D-glucose 6-phosphate degradation
1. 2-deoxy-D-gluconate 3-dehydrogenase (rxn02842_c0sr), EC 1.1.1.125
   2-Deoxy-D-gluconate + NAD ⇌ 3-Dehydro-2-deoxy-D-gluconate + NADH + H+  (c0sr)
   Genes: fig|6666666.1104745.peg.2259
2. 2-deoxy-D-gluconate 3-dehydrogenase (rxn02842_c0ra), EC 1.1.1.125
   2-Deoxy-D-gluconate + NAD ⇌ 3-Dehydro-2-deoxy-D-gluconate + NADH + H+  (c0ra)
   Genes: fig|6666666.1104744.peg.2356

poly(ribitol phosphate) wall teichoic acid biosynthesis I (B. subtilis)
1. UDP N acetyl D mannosamine N acetyl beta D glucosaminyldiphosphoundecaprenol beta 1 4 N acetylmannosaminyltransferase (rxn03852_c0sr), EC 2.4.1.187
   UDP-N-acetyl-D-mannosamine + Undecaprenyl diphospho N-acetyl-glucosamine ⇌ N-Acetyl-beta-D-mannosaminyl-1,4-N-acetyl-D- glucosaminyldiphosphoundecaprenol + UDP  (c0sr)
   Genes: fig|6666666.1104745.peg.2289
2. UDP N acetyl D mannosamine N acetyl beta D glucosaminyldiphosphoundecaprenol beta 1 4 N acetylmannosaminyltransferase (rxn03852_c0ra), EC 2.4.1.187
   UDP-N-acetyl-D-mannosamine + Undecaprenyl diphospho N-acetyl-glucosamine → UDP + N-Acetyl-beta-D-mannosaminyl-1,4-N-acetyl-D- glucosaminyldiphosphoundecaprenol  (c0ra)
   Genes: unknown gene

Sulfur metabolism
1. AMP sulfite acceptor oxidoreductase adenosine 5 phosphosulfate forming (rxn11934_c0sr), EC 1.8.99.2
   APS + FADH2 → FAD + AMP + 2 H+ + Sulfite  (c0sr)
   Genes: (fig|6666666.1104745.peg.1299) and (fig|6666666.1104745.peg.1300)
2. hydrogen-sulfide:NADP+ oxidoreductase (rxn00623_c0sr), EC 1.8.1.2, 1.8.2.2
   3 H+ + 3 NADPH + Sulfite → H2S + 3 H2O + 3 NADP  (c0sr)
   Genes: unknown gene

fructan biosynthesis
1. sucrose sucrose 1 beta D fructosyltransferase (rxn00012_c0sr), EC 2.4.1.99
   2 Sucrose ⇌ 1F-beta-D-Fructosylsucrose + D-Glucose  (c0sr)
   Genes: fig|6666666.1104745.peg.2775 or fig|6666666.1104745.peg.1015
2. sucrose sucrose 1 beta D fructosyltransferase (rxn00012_c0ra), EC 2.4.1.99
   2 Sucrose ⇌ 1F-beta-D-Fructosylsucrose + D-Glucose  (c0ra)
   Genes: fig|6666666.1104744.peg.3126

glycerol degradation I
1. glycerol transport in/out via diffusion reversible (rxn05581_c0sr)
   Glycerol [c0sr] ⇌ Glycerol [extracellular space]
   Genes: fig|6666666.1104745.peg.2675

citrate lyase activation
1. ATP 3 dephospho CoA 5 triphosphoribosyltransferase (rxn09320_c0sr), EC 2.4.2.52, 2.7.8.25
   ATP + Dephospho-CoA ⇌ Adenine + 2'-(5''-triphosphoribosyl)-3'-dephospho-CoA  (c0sr)
   Genes: fig|6666666.1104745.peg.2682
2. ATP 3 dephospho CoA 5 triphosphoribosyltransferase (rxn09320_c0ra), EC 2.4.2.52, 2.7.8.25
   ATP + Dephospho-CoA ⇌ 2'-(5''-triphosphoribosyl)-3'-dephospho-CoA + Adenine  (c0ra)
   Genes: fig|6666666.1104744.peg.1275

Clavulanic acid biosynthesis
1. rxn03762 (rxn03762_c0sr), EC 2.5.1.66
   L-Arginine + Glyceraldehyde3-phosphate ⇌ L-N2-(2-Carboxyethyl)arginine + Phosphate + H+  (c0sr)
   Genes: fig|6666666.1104745.peg.2131
2. rxn03762 (rxn03762_c0ra), EC 2.5.1.66
   L-Arginine + Glyceraldehyde3-phosphate ⇌ L-N2-(2-Carboxyethyl)arginine + Phosphate + H+  (c0ra)
   Genes: fig|6666666.1104744.peg.2774 or fig|6666666.1104744.peg.3304

1,3-propanediol biosynthesis (engineered)
1. D-glucose transport in via proton symport (rxn05573_c0sr)
   D-Glucose [extracellular space] + H+ [extracellular space] ⇌ D-Glucose [c0sr] + H+ [c0sr]
   Genes: fig|6666666.1104745.peg.859 or fig|6666666.1104745.peg.2095 or fig|6666666.1104745.peg.820

DDT degradation
1. rxn06905 (rxn06905_c0sr), EC 3.7.1.-
   6-Oxo-2-hydroxy-7-(4'-chlorophenyl)-3,8,8-trichloroocta-2E,4E,7E- trienoate + H2O ⇌ 2-(4'-Chlorophenyl)-3,3-dichloropropenoate + 2-Hydroxy-3-chloropenta-2,4-dienoate + H+  (c0sr)
   Genes: fig|6666666.1104745.peg.1707

rubber biosynthesis
1. Farnesyl diphosphate Isopentenyl diphosphate farnesyl cistransferase (rxn03843_c0sr), EC 2.5.1.-
   Isopentenyldiphosphate + Farnesyldiphosphate → trans,trans,cis-Geranylgeranyl diphosphate + PPi + H+  (c0sr)
   Genes: fig|6666666.1104745.peg.1134
2. Farnesyl diphosphate Isopentenyl diphosphate farnesyl cistransferase (rxn03843_c0ra), EC 2.5.1.-
   Isopentenyldiphosphate + Farnesyldiphosphate → trans,trans,cis-Geranylgeranyl diphosphate + PPi + H+  (c0ra)
   Genes: fig|6666666.1104744.peg.2298

Lipid A-core biosynthesis (E. coli K-12)
1. heptosyltransferase I (LPS core synthesis) (rxn08710_c0sr), EC 2.4.-.-
   kdo2-lipid a + 3 H+ + ADP-L-glycero-D-manno-heptose → ADP + heptosyl-kdo2-lipidA  (c0sr)
   Genes: unknown gene
2. heptosyltransferase II (LPS core synthesis) (rxn08711_c0sr), EC 2.-.-.-
   ADP-L-glycero-D-manno-heptose + heptosyl-kdo2-lipidA ⇌ heptosyl-heptosyl-kdo2-lipidA + ADP  (c0sr)
   Genes: fig|6666666.1104745.peg.1786 or fig|6666666.1104745.peg.1775 or fig|6666666.1104745.peg.1776

sophoraflavanone G biosynthesis
1. dimethylallyl-diphosphate:leachianone-G 2''-dimethylallyltransferase (rxn14090_c0sr), EC 2.5.1.71
   Leachianone G + DMAPP ⇌ Sophoraflavanone G + PPi + H+  (c0sr)
   Genes: fig|6666666.1104745.peg.1678
2. dimethylallyl-diphosphate:leachianone-G 2''-dimethylallyltransferase (rxn14090_c0ra), EC 2.5.1.71
   DMAPP + Leachianone G ⇌ Sophoraflavanone G + PPi + H+  (c0ra)
   Genes: fig|6666666.1104744.peg.2156

galactitol degradation
1. galactitol-1-phosphate:NAD+ oxidoreductase (rxn03489_c0sr), EC 1.1.1.251
   NAD + Galactitol 1-phosphate ⇌ L-Tagatose 6-phosphate + NADH  (c0sr)
   Genes: fig|6666666.1104745.peg.226 or fig|6666666.1104745.peg.192

glycerol degradation V
1. Phosphoenolpyruvate:glycerone phosphotransferase (rxn00745_c0sr), EC 2.7.1.121
   Glycerone + Phosphoenolpyruvate ⇌ Pyruvate + Glycerone-phosphate  (c0sr)
   Genes: fig|6666666.1104745.peg.1740 or fig|6666666.1104745.peg.1740 or fig|6666666.1104745.peg.1739 or fig|6666666.1104745.peg.1717 or fig|6666666.1104745.peg.1524 or fig|6666666.1104745.peg.1738 or fig|6666666.1104745.peg.1716

heterolactic fermentation
1. rxn11040 (rxn11040_c0sr), EC 1.1.1.343, 1.1.1.44
   6-Phospho-D-gluconate + NAD ⇌ NADH + CO2 + D-Ribulose5-phosphate  (c0sr)
   Genes: fig|6666666.1104745.peg.2705

superpathway of phospholipid biosynthesis II (plants)
1. CTP:N-methylethanolamine-phosphate cytidylyltransferase (rxn02421_c0sr), EC 2.7.7.57
   N-Methylethanolamine phosphate + CTP ⇌ CDP-N-methylethanolamine + PPi  (c0sr)
   Genes: fig|6666666.1104745.peg.717
2. CTP:N-methylethanolamine-phosphate cytidylyltransferase (rxn02421_c0ra), EC 2.7.7.57
   N-Methylethanolamine phosphate + CTP ⇌ CDP-N-methylethanolamine + PPi  (c0ra)
   Genes: fig|6666666.1104744.peg.3240 or fig|6666666.1104744.peg.3242 or fig|6666666.1104744.peg.1699

ATP biosynthesis
1. F1 ATPase (rxn10042_c0sr), EC 3.6.3.14, 7.1.2.2
   ADP [c0sr] + Phosphate [c0sr] + 4 H+ [extracellular space] ⇌ H2O [c0sr] + ATP [c0sr] + 3 H+ [c0sr]
   Genes: (fig|6666666.1104745.peg.17) and unknown genes and (fig|6666666.1104745.peg.16) and (fig|6666666.1104745.peg.15) and (fig|6666666.1104745.peg.18) and unknown gene and (fig|6666666.1104745.peg.19)
2. F1 ATPase (rxn10042_c0ra), EC 3.6.3.14, 7.1.2.2
   ADP [c0ra] + Phosphate [c0ra] + 4 H+ [extracellular space] → H2O [c0ra] + ATP [c0ra] + 3 H+ [c0ra]
   Genes: (fig|6666666.1104744.peg.313) and unknown gene and (fig|6666666.1104744.peg.312) and (fig|6666666.1104744.peg.314) and unknown gene and (fig|6666666.1104744.peg.315) and unknown gene and (fig|6666666.1104744.peg.311) and unknown gene Closed in the default model.

Biotin metabolism
1. S-Adenosyl-L-methionine:8-amino-7-oxononanoate aminotransferase (rxn02312_c0sr), EC 2.6.1.62
   8-Amino-7-oxononanoate + S-Adenosyl-L-methionine ⇌ 7-8-Diaminononanoate + S-Adenosyl-4-methylthio-2-oxobutanoate  (c0sr)
   Genes: fig|6666666.1104745.peg.982
2. S-Adenosyl-L-methionine:8-amino-7-oxononanoate aminotransferase (rxn02312_c0ra), EC 2.6.1.62
   8-Amino-7-oxononanoate + S-Adenosyl-L-methionine ⇌ 7-8-Diaminononanoate + S-Adenosyl-4-methylthio-2-oxobutanoate  (c0ra)
   Genes: fig|6666666.1104744.peg.1834

adenosylcobalamin biosynthesis II (aerobic)
1. S-adenosyl-L-methionine:uroporphyrinogen-III C-methyltransferase (rxn05005_c0sr), EC 2.1.1.107
   S-Adenosyl-L-methionine + UroporphyrinogenIII → Precorrin 1 + S-Adenosyl-homocysteine + H+  (c0sr)
   Genes: fig|6666666.1104745.peg.1465
2. S-adenosyl-L-methionine:precorrin-1 C-methyltransferase (rxn05006_c0sr), EC 2.1.1.107
   S-Adenosyl-L-methionine + Precorrin 1 → Precorrin 2 + S-Adenosyl-homocysteine  (c0sr)
   Genes: fig|6666666.1104745.peg.1465

Dioxin degradation
1. 2-Hydroxy-6-oxo-(2'-aminophenyl)-hexa-2,4-dienoate benzoylhydrolase (rxn03666_c0sr), EC 3.7.1.-, 3.7.1.13
   2-Hydroxy-6-oxo-(2'-aminophenyl)-hexa-2,4-dienoate + H2O ⇌ H+ + Anthranilate + Oxopent-4-enoate  (c0sr)
   Genes: fig|6666666.1104745.peg.1707

lactose degradation II
1. 3-Ketolactose galactohydrolase (rxn03273_c0sr), EC 3.2.1.23
   3-Ketolactose + H2O ⇌ 3-Keto-beta-D-galactose + beta-D-Glucose  (c0sr)
   Genes: fig|6666666.1104745.peg.925 or fig|6666666.1104745.peg.144
2. 3-Ketolactose galactohydrolase (rxn03273_c0ra), EC 3.2.1.23
   3-Ketolactose + H2O ⇌ 3-Keto-beta-D-galactose + beta-D-Glucose  (c0ra)
   Genes: fig|6666666.1104744.peg.3674 or fig|6666666.1104744.peg.2919 or fig|6666666.1104744.peg.224 or fig|6666666.1104744.peg.1811 or fig|6666666.1104744.peg.1139 or fig|6666666.1104744.peg.3015

ophiobolin F biosynthesis
1. geranylgeranyl diphosphate isopentenyl diphosphate transtransferase (rxn05287_c0sr), EC 2.5.1.81
   Isopentenyldiphosphate + Geranylgeranyl diphosphate → pendp + PPi + H+  (c0sr)
   Genes: fig|6666666.1104745.peg.30 or fig|6666666.1104745.peg.2654
2. geranylgeranyl diphosphate isopentenyl diphosphate transtransferase (rxn05287_c0ra), EC 2.5.1.81
   Isopentenyldiphosphate + Geranylgeranyl diphosphate → pendp + PPi + H+  (c0ra)
   Genes: fig|6666666.1104744.peg.343

Metabolism of xenobiotics by cytochrome P450
1. Trichloroethanol:NAD+ oxidoreductase (rxn04908_c0sr), EC 1.1.1.1
   Chloral hydrate + NADH + H+ ⇌ Trichloroethanol + H2O + NAD  (c0sr)
   Genes: fig|6666666.1104745.peg.243
2. Trichloroethanol:NAD+ oxidoreductase (rxn04908_c0ra), EC 1.1.1.1
   Chloral hydrate + NADH + H+ ⇌ Trichloroethanol + H2O + NAD  (c0ra)
   Genes: fig|6666666.1104744.peg.3680 or fig|6666666.1104744.peg.3371 or fig|6666666.1104744.peg.3437

L-lysine biosynthesis V
1. rxn04658 (rxn04658_c0sr), EC 1.2.1.-
   N2-Acetyl-L-aminoadipyl-delta-phosphate + NADPH + H+ → N2-Acetyl-L-aminoadipate semialdehyde + NADP + Phosphate  (c0sr)
   Genes: fig|6666666.1104745.peg.569
2. rxn04658 (rxn04658_c0ra), EC 1.2.1.-
   N2-Acetyl-L-aminoadipyl-delta-phosphate + NADPH + H+ → N2-Acetyl-L-aminoadipate semialdehyde + NADP + Phosphate  (c0ra)
   Genes: fig|6666666.1104744.peg.2404

Sesquiterpenoid and triterpenoid biosynthesis
1. 2E 6E farnesyl diphosphate lyase 3E 6E alpha farnesene forming (rxn14294_c0sr), EC 4.2.3.46
   Farnesyldiphosphate ⇌ alpha-Farnesene + PPi + H+  (c0sr)
   Genes: fig|6666666.1104745.peg.726
2. 2E 6E farnesyl diphosphate lyase 3E 6E alpha farnesene forming (rxn14294_c0ra), EC 4.2.3.46
   Farnesyldiphosphate ⇌ alpha-Farnesene + PPi + H+  (c0ra)
   Genes: fig|6666666.1104744.peg.411

Carbon fixation pathways in prokaryotes
1. Succinate:(acceptor) oxidoreductase (rxn00288_c0sr), EC 1.3.99.1
   Fumarate + FADH2 → FAD + Succinate + H+  (c0sr)
   Genes: (fig|6666666.1104745.peg.1577 or fig|6666666.1104745.peg.1199) and (fig|6666666.1104745.peg.1200 or fig|6666666.1104745.peg.1576) and (fig|6666666.1104745.peg.1578)
2. Succinate:(acceptor) oxidoreductase (rxn00288_c0ra), EC 1.3.99.1
   Fumarate + FADH2 → FAD + Succinate + H+  (c0ra)
   Genes: fig|6666666.1104744.peg.2427

Styrene degradation
1. AMID5 (rxn03839_c0sr), EC 3.5.1.4
   Acrylamide + H2O → Acrylate + NH3  (c0sr)
   Genes: fig|6666666.1104745.peg.2684

sedoheptulose bisphosphate bypass
1. ATP:Sedoheptulose 7-phosphate 1-phosphotransferase (rxn01343_c0sr), EC 2.7.1.11
   ATP + Sedoheptulose7-phosphate ⇌ ADP + H+ + Sedoheptulose 1,7-bisphosphate  (c0sr)
   Genes: fig|6666666.1104745.peg.1964 or fig|6666666.1104745.peg.2114
2. ATP:Sedoheptulose 7-phosphate 1-phosphotransferase (rxn01343_c0ra), EC 2.7.1.11
   ATP + Sedoheptulose7-phosphate ⇌ ADP + H+ + Sedoheptulose 1,7-bisphosphate  (c0ra)
   Genes: fig|6666666.1104744.peg.2678 or fig|6666666.1104744.peg.460 or fig|6666666.1104744.peg.1779

L-cysteine degradation III
1. 3-mercaptopyruvate:cyanide sulfurtransferase (rxn02230_c0sr), EC 2.8.1.2
   HCN + Mercaptopyruvate ⇌ Thiocyanate + Pyruvate + H+  (c0sr)
   Genes: fig|6666666.1104745.peg.2465
2. 3-mercaptopyruvate:cyanide sulfurtransferase (rxn02230_c0ra), EC 2.8.1.2
   HCN + Mercaptopyruvate ⇌ Thiocyanate + Pyruvate + H+  (c0ra)
   Genes: fig|6666666.1104744.peg.1836

Monoterpenoid biosynthesis
1. geranyl-diphosphate diphosphate-lyase [(3R)-linalool-forming] (rxn07448_c0sr), EC 4.2.3.26
   H2O + Geranyldiphosphate ⇌ Linalool + PPi + H+  (c0sr)
   Genes: fig|6666666.1104745.peg.948
2. geranyl-diphosphate diphosphate-lyase [(3R)-linalool-forming] (rxn07448_c0ra), EC 4.2.3.26
   H2O + Geranyldiphosphate ⇌ Linalool + PPi + H+  (c0ra)
   Genes: fig|6666666.1104744.peg.499

2'-deoxymugineic acid phytosiderophore biosynthesis
1. S adenosyl L methionine S adenosyl L methionine 3 amino 3 carboxypropyltransferase (rxn00055_c0sr), EC 2.5.1.43
   3 S-Adenosyl-L-methionine → Nicotianamine + 4 H+ + 3 5-Methylthioadenosine  (c0sr)
   Genes: fig|6666666.1104745.peg.1294
2. S adenosyl L methionine S adenosyl L methionine 3 amino 3 carboxypropyltransferase (rxn00055_c0ra), EC 2.5.1.43
   3 S-Adenosyl-L-methionine ⇌ Nicotianamine + 4 H+ + 3 5-Methylthioadenosine  (c0ra)
   Genes: fig|6666666.1104744.peg.2042 or fig|6666666.1104744.peg.88 or fig|6666666.1104744.peg.2106

L-isoleucine degradation I
1. S 3 methyl 2 oxopentanoate NAD plus 2 oxidoreductase CoA methylbutanoylating (rxn02269_c0sr), EC 1.2.1.-, 1.2.1.25
   3MOP + CoA + NAD → NADH + 2-Methylbutyryl-CoA + CO2  (c0sr)
   Genes: unknown gene

L-leucine degradation I
1. 4 methyl 2 oxopentanoate NAD plus oxidoreductase CoA mehtylpropanoylating (rxn01207_c0sr), EC 1.2.1.25
   NAD + 4MOP + CoA → CO2 + Isovaleryl-CoA + NADH  (c0sr)
   Genes: unknown gene
2. 4 methyl 2 oxopentanoate NAD plus oxidoreductase CoA mehtylpropanoylating (rxn01207_c0ra), EC 1.2.1.25
   NAD + CoA + 4MOP → CO2 + NADH + Isovaleryl-CoA  (c0ra)
   Genes: unknown gene

superpathway of branched chain amino acid biosynthesis
1. (R)-2,3-Dihydroxy-3-methylbutanoate:NADP+ oxidoreductase (isomerizing) (rxn15466_c0sr), EC 1.1.1.86
   (2R)-2,3-dihydroxy-3-methylbutanoate + NADP ⇌ NADPH + H+ + (2S)-2-hydroxy-2-methyl-3-oxobutanoate  (c0sr)
2. (R)-2,3-Dihydroxy-3-methylbutanoate:NADP+ oxidoreductase (isomerizing) (rxn15466_c0ra), EC 1.1.1.86
   (2R)-2,3-dihydroxy-3-methylbutanoate + NADP ⇌ NADPH + H+ + (2S)-2-hydroxy-2-methyl-3-oxobutanoate  (c0ra)

Biosynthesis of siderophore group nonribosomal peptides
1. Isochorismate pyruvate-hydrolase (rxn02177_c0ra), EC 3.3.2.1
   Isochorismate + H2O → Pyruvate + 2,3-Dihydroxy-2,3-dihydrobenzoate  (c0ra)
   Genes: fig|6666666.1104744.peg.2968 or fig|6666666.1104744.peg.982

S-adenosyl-L-methionine cycle I
1. S ribosylhomocysteine lyase (rxn05958_c0ra), EC 4.4.1.21
   S-Ribosylhomocysteine → Homocysteine + 4-5-dihydroxy-2-3-pentanedione  (c0ra)
   Genes: fig|6666666.1104744.peg.1740

Biosynthesis of 12-, 14- and 16-membered macrolides
1. dTDP 3 dimethylamino 3 4 6 trideoxy alpha D glucopyranose 10 deoxymethynolide 3 dimethylamino 4 6 dideoxy alpha D glucosyltransferase (rxn04321_c0ra), EC 2.4.1.277
   dTDP-D-desosamine + 10-Deoxymethynolide ⇌ dTDP + YC-17  (c0ra)
   Genes: fig|6666666.1104744.peg.926
2. dTDP 3 dimethylamino 3 4 6 trideoxy alpha D glucopyranose narbonolide 3 dimethylamino 4 6 dideoxy alpha D glucosyltransferase (rxn04322_c0ra), EC 2.4.1.277
   Narbonolide + dTDP-D-desosamine ⇌ Narbomycin + dTDP  (c0ra)
   Genes: fig|6666666.1104744.peg.926

pyruvate fermentation to opines
1. N D 1 carboxyethyl beta alanine NAD plus oxidoreductase beta alanine forming (rxn00655_c0ra), EC 1.5.1.26
   beta-Alanopine + H2O + NAD ⇌ NADH + Pyruvate + H+ + beta-Alanine  (c0ra)
   Genes: fig|6666666.1104744.peg.2085

succinoglycan biosynthesis
1. UDP galactose:undecaprenyl-phosphate galactose phosphotransferase (rxn01119_c0ra), EC 2.7.8.6
   UDP-galactose + Undecaprenylphosphate ⇌ alpha-D-Galactosyl-diphosphoundecaprenol + UMP  (c0ra)
   Genes: fig|6666666.1104744.peg.427 or fig|6666666.1104744.peg.3892 or fig|6666666.1104744.peg.3185

Indole alkaloid biosynthesis
1. S Adenosyl L methionine 16 methoxy 2 3 dihydro 3 hydroxytabersonine N methyltransferase (rxn02819_c0ra), EC 2.1.1.99
   16-Methoxy-2,3-dihydro-3-hydroxytabersonine + S-Adenosyl-L-methionine ⇌ Deacetoxyvindoline + S-Adenosyl-homocysteine + H+  (c0ra)
   Genes: fig|6666666.1104744.peg.2735

Polyketide sugar unit biosynthesis
1. dTDP-4-oxo-2,6-dideoxy-D-glucose 3,5-epimerase (rxn14112_c0ra), EC 5.1.3.-
   dTDP-4-oxo-2,6-dideoxy-D-glucose ⇌ dTDP-4-oxo-2,6-dideoxy-L-mannose  (c0ra)
   Genes: fig|6666666.1104744.peg.440

Penicillin and cephalosporin biosynthesis
1. Penicillin hydrolase (rxn07099_c0ra), EC 3.5.2.6
   Penam + H2O ⇌ Penicilloic acid + H+  (c0ra)
   Genes: fig|6666666.1104744.peg.3159

Caprolactam degradation
1. Cyclohexylamine:oxygen oxidoreductase (deaminating) (rxn01600_c0ra), EC 1.4.3.12
   Cyclohexanamine + H2O + O2 ⇌ NH3 + H2O2 + Cyclohexanone  (c0ra)
   Genes: fig|6666666.1104744.peg.3374

Toluene degradation
1. (3S)-3-Hydroxyacyl-CoA:NAD+ oxidoreductase (rxn03860_c0ra), EC 1.1.1.35
   (Hydroxymethylphenyl)succinyl-CoA + NAD ⇌ Benzoylsuccinyl-CoA + NADH + H+  (c0ra)
   Genes: fig|6666666.1104744.peg.2092

Carotenoid biosynthesis
1. violaxanthin-neoxanthin isomerase (epoxide-opening) (rxn04757_c0ra), EC 5.3.99.9
   Violaxanthin ⇌ Neoxanthin  (c0ra)
   Genes: fig|6666666.1104744.peg.98
2. violaxanthin neoxanthin isomerase epoxide opening (rxn04760_c0ra), EC 5.3.99.9
   9'-cis-Neoxanthin ⇌ 9-cis-Violaxanthin  (c0ra)
   Genes: fig|6666666.1104744.peg.98

Steroid biosynthesis
1. (S)-2,3-Epoxysqualene mutase (cyclizing, lanosterol-forming) (rxn02290_c0ra), EC 5.4.99.7
   Lanosterol → Squalene 2,3-oxide  (c0ra)
   Genes: unknown gene

superpathway of ergosterol biosynthesis I
1. Squalene synthase (rxn04147_c0ra), EC 2.5.1.21
   Supraene + H+ + NADP + 2 PPi → 2 Farnesyldiphosphate + NADPH  (c0ra)
   Genes: unknown gene

enterobacterial common antigen biosynthesis
1. UDP N acetyl D glucosamine undecaprenyl phosphate N acetyl D glucosamine phosphotransferase (rxn08040_c0ra), EC 2.7.8.33
   UDP-N-acetylglucosamine + Undecaprenylphosphate → Undecaprenyl diphospho N-acetyl-glucosamine + UMP  (c0ra)
   Genes: unknown gene

L-methionine biosynthesis II (plants)
1. CYSPH-RXN (rxn19344_c0ra), EC 2.5.1.-
   L-Cysteine + O-Phospho-L-homoserine ⇌ (2R)-2-azaniumyl-4-{[(2R)-2-azaniumyl-2-carboxylatoethyl]sulfanyl}butanoate + Phosphate  (c0ra)

iron reduction and absorption
1. Fe2+:NAD+ oxidoreductase (rxn00068_c0ra), EC 1.16.1.7
   NAD + H+ + 2 Fe2+ → NADH + 2 fe3  (c0ra) Closed in the default model.